One subsystem of ArabidopsisCoreModel (pwendering/ArabidopsisCoreModel), a genome-scale metabolic model of Arabidopsis thaliana: 5 reactions and 16 genes.

reaction | equation | compartment | EC | gene rule | PMID
GAP dehydrogenase | H+ + NADPH + 3-Phospho-D-glyceroyl phosphate -> NADP+ + Orthophosphate + D-Glyceraldehyde 3-phosphate | chloroplast | 1.2.1.13 | GAPA [AT3G26650] or GAPA-2 [AT1G12900] or (GAPA [AT3G26650] and GAPB [AT1G42970]) or (GAPA-2 [AT1G12900] and GAPB [AT1G42970]) | 20516587
SBP aldolase | Dihydroxyacetone phosphate + Erythrose 4-phosphate -> Sedoheptulose 1,7-bisphosphate | chloroplast | 4.1.2.13 | PDE345 [AT2G01140] or FBA5 [AT4G26530] or FBA8 [AT3G52930] or FBA2 [AT4G38970] or FBA4 [AT5G03690] or FBA1 [AT2G21330] | -
SBPase_h | H2O + Sedoheptulose 1,7-bisphosphate -> Orthophosphate + Sedoheptulose 7-phosphate | chloroplast | 3.1.3.37 | SBPASE [AT3G55800] | -
Ru5P kinase | ATP + Ribulose 5-phosphate -> H+ + ADP + D-ribulose 1,5-bisphosphate | chloroplast | 2.7.1.19 | PRK [AT1G32060] | -
RuBisCO | H2O + D-ribulose 1,5-bisphosphate + CO2 -> 2 H+ + 2 (R)-3-phosphoglycerate | chloroplast | 4.1.1.39 | rbcL [ATCG00490] and (RBCS1B [AT5G38430] or RBCS2B [AT5G38420] or RBCS1A [AT1G67090] or RBCS3B [AT5G38410]) | -

Genes: rbcL, RBCS1B, RBCS2B, RBCS1A, RBCS3B, GAPA, GAPA-2, GAPB, PDE345, FBA5, FBA8, FBA2, FBA4, FBA1, SBPASE, PRK

Subsystem: Calvin-Benson cycle